One subsystem of AGORA2 Acinetobacter pittii TG6411, a genome-scale metabolic model of Acinetobacter pittii TG6411, version 2.01: 18 reactions and 7 genes.

reaction | equation | compartment | EC | gene rule | PMID
Hydrolysis of L-alanyl-L-aspartate | L-alanyl-L-aspartate + H2O <-> L-alanine + L-aspartate | cytosol | 3.4.11.23 | (B801_RS0101670 or B801_RS0117350 or WP_002118165.1) or B801_RS0115255 or (B801_RS0100215 or B801_RS0101820) or B801_RS0101400 | -
Hydrolysis of L-alanyl-L-glutamine | L-alanyl-L-glutamine + H2O <-> L-alanine + L-glutamine | cytosol | 3.4.11.23 | (B801_RS0101670 or WP_002118165.1 or B801_RS0117350) or B801_RS0115255 or (B801_RS0100215 or B801_RS0101820) or B801_RS0101400 | -
Hydrolysis of L-alanyl-L-glutamate | L-alanyl-L-glutamate + H2O <-> L-alanine + L-glutamate | cytosol | 3.4.11.23 | (B801_RS0101670 or B801_RS0117350 or WP_002118165.1) or B801_RS0115255 or (B801_RS0101820 or B801_RS0100215) or B801_RS0101400 | -
Hydrolysis of L-alanylglycine | L-alanylglycine + H2O <-> L-alanine + Glycine | cytosol | 3.4.11.23 | (B801_RS0101670 or WP_002118165.1 or B801_RS0117350) or B801_RS0115255 or (B801_RS0101820 or B801_RS0100215) or B801_RS0101400 | -
Hydrolysis of L-alanyl-L-histidine | L-alanyl-L-histidine + H2O <-> L-alanine + L-histidine | cytosol | 3.4.11.23 | (B801_RS0101670 or B801_RS0117350 or WP_002118165.1) or B801_RS0115255 or (B801_RS0101820 or B801_RS0100215) or B801_RS0101400 | -
Hydrolysis of L-alanyl-L-leucine | L-alanyl-L-leucine + H2O <-> L-alanine + L-leucine | cytosol | 3.4.11.23 | (B801_RS0117350 or WP_002118165.1 or B801_RS0101670) or B801_RS0115255 or (B801_RS0100215 or B801_RS0101820) or B801_RS0101400 | -
Hydrolysis of L-alanyl-L-threonine | L-alanyl-L-threonine + H2O <-> L-alanine + L-threonine | cytosol | 3.4.11.23 | (B801_RS0101670 or WP_002118165.1 or B801_RS0117350) or B801_RS0115255 or (B801_RS0101820 or B801_RS0100215) or B801_RS0101400 | -
Hydrolysis of L-methionyl-L-alanine | H2O + L-methionyl-L-alanine <-> L-alanine + L-methionine | cytosol | 3.4.11.23 | (B801_RS0101670 or B801_RS0117350 or WP_002118165.1) or B801_RS0115255 or (B801_RS0101820 or B801_RS0100215) or B801_RS0101400 | -
Hydrolysis of Glycyl-L-methionine | Glycyl-L-methionine + H2O <-> Glycine + L-methionine | cytosol | 3.4.11.23 | (B801_RS0101670 or B801_RS0117350 or WP_002118165.1) or B801_RS0115255 or (B801_RS0100215 or B801_RS0101820) or B801_RS0101400 | -
Hydrolysis of Glycyl-L-asparagine | Glycyl-L-asparagine + H2O <-> L-asparagine + Glycine | cytosol | 3.4.11.23 | (WP_002118165.1 or B801_RS0117350 or B801_RS0101670) or B801_RS0115255 or (B801_RS0101820 or B801_RS0100215) or B801_RS0101400 | -
Hydrolysis of Glycyl-L-aspartate | Glycyl-L-aspartate + H2O <-> L-aspartate + Glycine | cytosol | 3.4.11.23 | (B801_RS0101670 or B801_RS0117350 or WP_002118165.1) or B801_RS0115255 or (B801_RS0101820 or B801_RS0100215) or B801_RS0101400 | -
Hydrolysis of Glycyl-L-glutamine | Glycyl-L-glutamine + H2O <-> L-glutamine + Glycine | cytosol | 3.4.11.23 | (WP_002118165.1 or B801_RS0117350 or B801_RS0101670) or B801_RS0115255 or (B801_RS0101820 or B801_RS0100215) or B801_RS0101400 | -
Hydrolysis of Glycyl-L-glutamate | Glycyl-L-glutamate + H2O <-> L-glutamate + Glycine | cytosol | 3.4.11.23 | (WP_002118165.1 or B801_RS0117350 or B801_RS0101670) or B801_RS0115255 or (B801_RS0101820 or B801_RS0100215) or B801_RS0101400 | -
Hydrolysis of Glycylleucine | Glycylleucine + H2O <-> Glycine + L-leucine | cytosol | 3.4.11.2 | (B801_RS0117350 or WP_002118165.1 or B801_RS0101670) or B801_RS0115255 or (B801_RS0100215 or B801_RS0101820) or B801_RS0101400 | -
Hydrolysis of Glycylphenylalanine | Glycylphenylalanine + H2O <-> Glycine + L-phenylalanine | cytosol | 3.4.11.2 | (B801_RS0117350 or WP_002118165.1 or B801_RS0101670) or B801_RS0115255 or (B801_RS0100215 or B801_RS0101820) or B801_RS0101400 | -
Hydrolysis of Prolylglycine | Glycylproline + H2O <-> Glycine + L-proline | cytosol | 3.4.13.18 | (B801_RS0117350 or WP_002118165.1 or B801_RS0101670) or B801_RS0115255 or (B801_RS0100215 or B801_RS0101820) or B801_RS0101400 | -
Hydrolysis of Glycyl-L-tyrosine | Glycyl-L-tyrosine + H2O <-> Glycine + L-tyrosine | cytosol | 3.4.11.23 | (WP_002118165.1 or B801_RS0117350 or B801_RS0101670) or B801_RS0115255 or (B801_RS0100215 or B801_RS0101820) or B801_RS0101400 | -
Gly-Cys aminopeptidase | Gly-Cys + H2O -> L-cysteine + Glycine | cytosol | - | (B801_RS0101670 or WP_002118165.1 or B801_RS0117350) or B801_RS0115255 or (B801_RS0101820 or B801_RS0100215) or B801_RS0101400 | -

Subsystem: Peptide metabolism